Nucleotide interconversion in Microbacterium paraoxydans 77MFTsu3.2
Subsystem of AGORA 1.03 Microbacterium paraoxydans 77MFTsu3.2, a genome-scale metabolic model of Microbacterium paraoxydans 77MFTsu3.2. It holds 61 reactions and 44 genes.

- ATP + Deoxycytidine <=> ADP + dCMP + H+ in the cytosol. deoxycytidine kinase, no gene assigned.
- ATP + dCMP <=> ADP + dCDP in the cytosol. Cytidylate Kinase (dCMP) (EC 2.7.4.13, 2.7.4.14, 2.7.4.25), encoded by g.29982.CDS.688.
- AMP + dCTP <=> ADP + dCDP in the cytosol. adenylate kinase (dCTP), encoded by 1151126.3.peg.1162 or 1151126.3.peg.1885.
- ATP + dCDP <=> ADP + dCTP in the cytosol. Nucleoside-Diphosphate Kinase (ATP:dCDP) (EC 2.7.4.6), encoded by g.29982.CDS.1826.
- dCTP + H2O + H+ => dUTP + Ammonium in the cytosol. dCTP deaminase (EC 3.5.4.13), encoded by g.29982.CDS.2893.
- AMP + dUTP <=> ADP + dUDP in the cytosol. adenylate kinase (dUTP), encoded by 1151126.3.peg.1162 or 1151126.3.peg.1885.
- ATP + dUDP <=> ADP + dUTP in the cytosol. Nucleoside-Diphosphate Kinase (ATP:dUDP) (EC 2.7.4.6), encoded by g.29982.CDS.1826.
- ATP + dUMP <=> ADP + dUDP in the cytosol. ATP:dUMP Phosphotransferase, encoded by g.29982.CDS.2540 or g.29982.CDS.1726.
- AMP + ATP <=> 2 ADP in the cytosol. Adenylate Kinase (EC 2.7.4.3), encoded by 1151126.3.peg.1162 or 1151126.3.peg.1885.
- AMP + GTP <=> ADP + GDP in the cytosol. Adentylate Kinase (GTP) (EC 2.7.4.10, 2.7.4.4), encoded by 1151126.3.peg.1162 or 1151126.3.peg.1885.
- ATP => 3,5-cyclic AMP(1-) + Diphosphate in the cytosol. Adenylate Cyclase (EC 4.6.1.1), encoded by g.29982.CDS.2022 or g.29982.CDS.2022.
- 3,5-cyclic AMP(1-) + H2O => AMP + H+ in the cytosol. 3, 5-Cyclic-Nucleotide Phosphodiesterase (EC 3.1.4.17, 3.1.4.53), encoded by g.29982.CDS.2588 or g.29982.CDS.348 or g.29982.CDS.1240.
- ADPribose + H2O => AMP + 2 H+ + alpha-D-Ribose 5-phosphate in the cytosol. ADPribose Diphosphatase (EC 3.6.1.13), encoded by g.29982.CDS.285 or g.29982.CDS.937.
- L-aspartate(1-) + GTP + IMP => N6-(1,2-Dicarboxyethyl)-AMP + GDP + 2 H+ + phosphate in the cytosol. Adenylosuccinate Synthase (EC 6.3.4.4), encoded by 1151126.3.peg.2414.
- H2O + adenosine 3,5-bismonophosphate(4-) => AMP + phosphate in the cytosol. 3, 5-Bisphosphate Nucleotidase (EC 3.1.3.7, 3.1.3.97), encoded by unknown gene.
- ATP + CMP <=> ADP + CDP in the cytosol. Cytidylate Kinase (CMP) (EC 2.7.4.14, 2.7.4.25), encoded by g.29982.CDS.688.
- AMP + CTP <=> ADP + CDP in the cytosol. adenylate kinase (CTP), encoded by 1151126.3.peg.1162 or 1151126.3.peg.1885.
- ATP + CDP <=> ADP + CTP in the cytosol. Nucleoside-Diphosphate Kinase (ATP:CDP) (EC 2.7.4.6), encoded by g.29982.CDS.1826.
- CTP + H2O + H+ => Ammonium + UTP in the cytosol. dCTP deaminase (EC 3.5.4.13), encoded by g.29982.CDS.2893.
- ATP + Ammonium + UTP => ADP + CTP + 2 H+ + phosphate in the cytosol. CTP Synthase (NH3) (EC 6.3.4.2), encoded by g.29982.CDS.431 or g.29982.CDS.2377.
- ATP + UDP <=> ADP + UTP in the cytosol. Nucleoside-Diphosphate Kinase (ATP:UDP) (EC 2.7.4.6), encoded by 1151126.3.peg.1115.
- AMP + UTP <=> ADP + UDP in the cytosol. Uridine triphosphate:AMP phosphotransferase, encoded by 1151126.3.peg.1162 or 1151126.3.peg.1885.
- CDP + Reduced thioredoxin => dCDP + H2O + Oxidized thioredoxin in the cytosol. Ribonucleoside-Diphosphate Reductase (CDP) (EC 1.17.4.1), encoded by (g.29982.CDS.400 or g.29982.CDS.3367) and (g.29982.CDS.3205 or g.29982.CDS.380) and (g.29982.CDS.111 or g.29982.CDS.3014).
- ATP + Deoxyuridine => ADP + dUMP + H+ in the cytosol. Deoxyuridine Kinase (ATP:Deoxyuridine) (EC 2.7.1.145, 2.7.1.21), encoded by g.29982.CDS.1205.
- dUMP + 5,10-Methylenetetrahydrofolate => 7,8-Dihydrofolate + dTMP in the cytosol. Thymidylate Synthase (EC 2.1.1.45), encoded by g.29982.CDS.3296 or g.29982.CDS.109.
- ATP + dTMP => ADP + dTDP in the cytosol. DTMP Kinase (EC 2.7.4.12, 2.7.4.13, 2.7.4.9), encoded by g.29982.CDS.1657.
- AMP + dTTP <=> ADP + dTDP in the cytosol. adenylate kinase (dTTP), encoded by 1151126.3.peg.1162 or 1151126.3.peg.1885.
- ATP + dTDP <=> ADP + dTTP in the cytosol. Nucleoside-Diphosphate Kinase (ATP:dTDP) (EC 2.7.4.6), encoded by g.29982.CDS.1826.
- Deoxyuridine + phosphate <=> 2-Deoxy-D-ribose 1-phosphate + uracil in the cytosol. Deoxyuridine Phosphorylase (EC 2.4.2.1, 2.4.2.2, 2.4.2.3), encoded by g.29982.CDS.3154.
- H2O + IMP + NAD+ => H+ + NADH + Xanthosine 5-phosphate in the cytosol. IMP Dehydrogenase (EC 1.1.1.205), encoded by 1151126.3.peg.1801 or 1151126.3.peg.3269 or 1151126.3.peg.3502.
- ATP + L-glutamine + H2O + Xanthosine 5-phosphate => AMP + L-glutamate(1-) + GMP + 2 H+ + Diphosphate in the cytosol. GMP Synthase (EC 6.3.5.2), encoded by 1151126.3.peg.1109 or 1151126.3.peg.3499.
- ATP + GMP <=> ADP + GDP in the cytosol. Guanylate Kinase (GMP:ATP) (EC 2.7.4.8), encoded by g.29982.CDS.1726 or g.29982.CDS.1726.
- dATP + GMP <=> dADP + GDP in the cytosol. guanylate kinase (GMPdATP) (EC 2.7.4.8), encoded by g.29982.CDS.1726.
- AMP + dATP <=> ADP + dADP in the cytosol. adenylate kinase (dATP), encoded by 1151126.3.peg.1162 or 1151126.3.peg.1885.
- ATP + dADP <=> ADP + dATP in the cytosol. Nucleoside-Diphosphate Kinase (ATP:dADP) (EC 2.7.4.6), encoded by g.29982.CDS.1826.
- ATP + dAMP(2-) <=> ADP + dADP in the cytosol. ATP:AMP Phosphotransferase Ec:2.7.4.11, encoded by g.29982.CDS.1368 or g.29982.CDS.1879.
- GMP + H2O => Guanosine + phosphate in the cytosol. 5-Nucleotidase (GMP) (EC 3.1.3.5), encoded by g.29982.CDS.3100 or g.29982.CDS.1488.
- Guanosine + H2O + H+ <=> Ammonium + xanthosine in the cytosol. Guanosine Aminohydrolase (EC 3.5.4.15), encoded by g.29982.CDS.1666.
- phosphate + xanthosine <=> alpha-D-Ribose 1-phosphate + Xanthine in the cytosol. Purine-Nucleoside Phosphorylase (Xanthosine) (EC 2.4.2.-, 2.4.2.1), encoded by g.29982.CDS.3154 or g.29982.CDS.311.
- Adenosine + phosphate <=> Adenine + alpha-D-Ribose 1-phosphate in the cytosol. Purine-Nucleoside Phosphorylase (Adenosine) (EC 2.4.2.1), encoded by g.29982.CDS.3154.
- H2O + Xanthosine 5-phosphate => phosphate + xanthosine in the cytosol. 5-Nucleotidase (XMP) (EC 3.1.3.5), encoded by g.29982.CDS.1488 or g.29982.CDS.3100.
- ATP + GDP <=> ADP + GTP in the cytosol. Nucleoside-Diphosphate Kinase (ATP:GDP) (EC 2.7.4.6), encoded by g.29982.CDS.1826.
- dAMP(2-) + H2O => 2-deoxyadenosine + phosphate in the cytosol. 5-Nucleotidase (dAMP) (EC 3.1.3.5, 3.1.3.89), encoded by g.29982.CDS.1488 or g.29982.CDS.3100.
- 2-deoxyadenosine + H2O + H+ => Deoxyinosine + Ammonium in the cytosol. Deoxyadenosine Deaminase (EC 3.5.4.4), encoded by g.29982.CDS.3485 or g.29982.CDS.2312.
- AMP + H2O => Adenosine + phosphate in the cytosol. 5-Nucleotidase (AMP) (EC 3.1.3.5), encoded by g.29982.CDS.3100 or g.29982.CDS.1488.
- Adenosine + ATP => ADP + AMP + H+ in the cytosol. Adenosine Kinase (EC 2.7.1.20, 2.7.1.74), encoded by g.29982.CDS.1578.
- 3,5-cyclic GMP(1-) + H2O => GMP + H+ in the cytosol. 3, 5-Cyclic-Nucleotide Phosphodiesterase (EC 3.1.4.17, 3.1.4.35), encoded by g.29982.CDS.1240 or g.29982.CDS.348 or g.29982.CDS.2588.
- ADP + Reduced thioredoxin => dADP + H2O + Oxidized thioredoxin in the cytosol. Ribonucleoside-Diphosphate Reductase (ADP) (EC 1.17.4.1), encoded by (g.29982.CDS.3014 or g.29982.CDS.111) and (g.29982.CDS.3205 or g.29982.CDS.380) and (g.29982.CDS.400 or g.29982.CDS.3367).
- GDP + Reduced thioredoxin => dGDP + H2O + Oxidized thioredoxin in the cytosol. Ribonucleoside-Diphosphate Reductase (GDP) (EC 1.17.4.1), encoded by (g.29982.CDS.3205 or g.29982.CDS.380) and (g.29982.CDS.3367 or g.29982.CDS.400) and (g.29982.CDS.3014 or g.29982.CDS.111).
- AMP + dGTP <=> ADP + dGDP in the cytosol. adenylate kinase (dGTP), encoded by 1151126.3.peg.1162 or 1151126.3.peg.1885.
- ATP + dGMP <=> ADP + dGDP in the cytosol. Deoxyguanylate Kinase (dGMP:ATP) (EC 2.7.4.12, 2.7.4.13, 2.7.4.8), encoded by g.29982.CDS.1726 or g.29982.CDS.1726.
- ATP + dGDP <=> ADP + dGTP in the cytosol. Nucleoside-Diphosphate Kinase (ATP:dGDP) (EC 2.7.4.6), encoded by g.29982.CDS.1826.
- dGTP + H2O => Deoxyguanosine + triphosphate(5-) in the cytosol. Nucleoside triphosphate tripolyhydrolase (EC 3.1.5.1), encoded by g.29982.CDS.1438.
- ATP + Deoxyguanosine => ADP + dGMP + H+ in the cytosol. ATP:Deoxyguanosine 5-Phosphotransferase, no gene assigned.
- dGMP + H2O => Deoxyguanosine + phosphate in the cytosol. 5-Nucleotidase (dGMP) (EC 3.1.3.5, 3.1.3.89), encoded by g.29982.CDS.1488 or g.29982.CDS.3100.
- AMP + triphosphate(5-) <=> ADP + Diphosphate in the cytosol. adenylate kinase (Inorganic triphosphate) (EC 2.7.4.3), encoded by g.29982.CDS.1368 or g.29982.CDS.1879.
- Reduced thioredoxin + UDP => dUDP + H2O + Oxidized thioredoxin in the cytosol. Ribonucleoside-Diphosphate Reductase (UDP) (EC 1.17.4.1), encoded by (g.29982.CDS.400 or g.29982.CDS.3367) and (g.29982.CDS.3205 or g.29982.CDS.380) and (g.29982.CDS.111 or g.29982.CDS.3014).
- ATP + Thymidine => ADP + dTMP + H+ in the cytosol. Thymidine Kinase (ATP:Thymidine) (EC 2.7.1.145, 2.7.1.21), encoded by g.29982.CDS.1205.
- ATP + UMP <=> ADP + UDP in the cytosol. UMP Kinase (EC 2.7.4.14, 2.7.4.22, 2.7.4.4), encoded by 1151126.3.peg.2602.
- Cytidine + ITP(3-) => CMP + H+ + IDP(3-) in the cytosol. ITPcytidine 5-phosphotransferase, encoded by g.29982.CDS.688.
- ATP + IDP(3-) <=> ADP + ITP(3-) in the cytosol. Nucleoside-Diphosphate Kinase (ATP:IDP) (EC 2.7.4.6), encoded by g.29982.CDS.1826.

Genes: 1151126.3.peg.1162, 1151126.3.peg.1885, g.29982.CDS.1368, g.29982.CDS.1879, g.29982.CDS.2022, g.29982.CDS.1578, g.29982.CDS.285, g.29982.CDS.937, 1151126.3.peg.2414, g.29982.CDS.431, g.29982.CDS.2377, g.29982.CDS.688, g.29982.CDS.3485, g.29982.CDS.2312, g.29982.CDS.2893, g.29982.CDS.1726, g.29982.CDS.1657, g.29982.CDS.1205, g.29982.CDS.3154, 1151126.3.peg.1109, 1151126.3.peg.3499, 1151126.3.peg.1801, 1151126.3.peg.3269, 1151126.3.peg.3502, g.29982.CDS.1826, 1151126.3.peg.1115, g.29982.CDS.1488, g.29982.CDS.3100, g.29982.CDS.1438, g.29982.CDS.2588, g.29982.CDS.348, g.29982.CDS.1240, g.29982.CDS.311, g.29982.CDS.3014, g.29982.CDS.111, g.29982.CDS.3205, g.29982.CDS.380, g.29982.CDS.400, g.29982.CDS.3367, g.29982.CDS.3296, g.29982.CDS.109, 1151126.3.peg.2602, g.29982.CDS.2540, g.29982.CDS.1666